Path2Models BMID000000142616: Lipopolysaccharide biosynthesis
Organism: Saccharothrix espanaensis (strain ATCC 51144 / DSM 44229 / JCM 9112 / NBRC 15066 / NRRL 15764)
4 reactions and 3 genes.
The model assigns no subsystems; reactions are grouped by the KEGG pathway of their KEGG reaction, so a group may be only a fragment of its pathway. Arrows are two-way because the pipeline did not curate directions.

1. D-glycero-beta-D-manno-heptose-7-phosphate aldose-ketose-isomerase (MNXR4759_i), EC 5.3.1.28
   sedoheptulose 7-phosphate(2-) <-> D-glycero-beta-D-manno-heptose 7-phosphate  (intracellular)
   Genes: BN6_50560

2. R05146 (MNXR37169_i), EC 2.3.1.-
   (KDO)2-(lauroyl)-lipid IVA + holo-[acyl-carrier protein] <-> a dodecanoyl-[acp] + (KDO)2-lipid IVA  (intracellular)
   Genes: BN6_30320

3. (R)-3-Hydroxytetradecanoly-[acyl-carrier-protein]:UDP-N-acetyl-glucosamine 3-O-(3-hydroxytetradecanoyl)transferase (MNXR36064_i), EC 2.3.1.129
   UDP-3-O-[(3R)-3-hydroxytetradecanoyl]-N-acetyl-alpha-D-glucosamine + holo-[acyl-carrier protein] <-> (3R)-3-Hydroxytetradecanoyl-[acyl-carrier protein] + UDP-N-acetyl-alpha-D-glucosamine(2-)  (intracellular)
   Genes: BN6_01440

4. D-glycero-alpha-D-manno-heptose 7-phosphate aldose-ketose-isomerase (MNXR19003_i), EC 5.3.1.28
   sedoheptulose 7-phosphate(2-) <-> D-glycero-alpha-D-manno-heptose 7-phosphate  (intracellular)
   Genes: BN6_50560